76857.9 (emmamglass/Bacterial_Pathogens_GENRE_Database): Pantothenate and CoA biosynthesis
Organism: Fusobacterium polymorphum
12 reactions and 12 genes.
The model file names no subsystems; reactions are grouped by the subsystem or pathway that their identifiers have in BiGG, VMH, KEGG or MetaCyc, so a group may be only a fragment of its pathway.
Gene identifiers with a prefix, such as fhw:RN87_07075, appear to be sequence matches in KEGG and can belong to other species.

1. ATP:pantothenate 4'-phosphotransferase (rxn02128_c), EC 2.7.1.33, 2.7.1.34
   Pantetheine + ATP <=> Phosphopantetheine + ADP + H+  (cytosol)
   Genes: fhw:RN87_07075

2. Pantetheine-Phosphate Adenylyltransferase (rxn32643_c), EC 2.7.7.3
   ATP + Phosphopantetheine => PPi + Dephospho-CoA  (cytosol)
   Genes: fhw:RN87_11425

3. Dephospho-Coa Kinase (rxn33067_c), EC 2.7.1.24
   ATP + Dephospho-CoA => ADP + CoA + H+  (cytosol)
   Genes: fhw:RN87_03485

4. [Acyl-carrier-protein] 4'-pantetheine-phosphohydrolase (rxn06022_c), EC 3.1.4.14
   H2O + ACP <=> apo-ACP + 2 H+ + Phosphopantetheine  (cytosol)
   Genes: fhw:RN87_11155

5. CoA:apo-[acyl-carrier-protein] pantetheinephosphotransferase (rxn06023_c), EC 2.7.8.-, 2.7.8.7
   apo-ACP + CoA <=> Adenosine 3-5-bisphosphate + ACP  (cytosol)
   Genes: fhw:RN87_05055

6. ATP:pantothenate 4'-phosphotransferase (rxn12510_c), EC 2.7.1.33
   PAN + ATP <=> 4-phosphopantothenate + ADP + H+  (cytosol)
   Genes: fhw:RN87_07075

7. (R)-4'-Phosphopantothenate:L-Cysteine Ligase (rxn09177_c), EC 6.3.2.5
   4-phosphopantothenate + CTP + L-Cysteine => PPi + CMP + 2 H+ + (R)-4'-Phosphopantothenoyl-L-cysteine  (cytosol)
   Genes: fpl:Ferp_0141 or fnu:FN0711

8. ATP:pantothenate 4'-phosphotransferase (rxn03047_c), EC 2.7.1.33
   N-Pantothenoylcysteine + ATP <=> (R)-4'-Phosphopantothenoyl-L-cysteine + ADP + H+  (cytosol)
   Genes: fhw:RN87_07075

9. N-[(R)-4'-Phosphopantothenoyl]-L-cysteine carboxy-lyase (rxn02341_c), EC 4.1.1.36
   (R)-4'-Phosphopantothenoyl-L-cysteine + H+ => CO2 + Phosphopantetheine  (cytosol)
   Genes: fpl:Ferp_0141 or fnu:FN0711

10. Acetolactate Synthase (rxn33164_c), EC 2.2.1.6
   2 Pyruvate + H+ => ALCTT + CO2  (cytosol)
   Genes: fhw:RN87_01990 or fhw:RN87_01985 or dmi:Desmer_3333

11. 2,3-Dihydroxy-3-Methylbutanoate:Nadp+ Oxidoreductase (Isomerizing) (rxn33637_c), EC 1.1.1.86
   NADPH + H+ + ALCTT <=> NADP + 2,3-Dihydroxy-isovalerate  (cytosol)
   Genes: fpei:C4N17_09370

12. 2,3-Dihydroxy-3-methylbutanoate hydro-lyase (rxn32553_c), EC 4.2.1.9
   2,3-Dihydroxy-isovalerate => H2O + 3-Methyl-2-oxobutanoate  (cytosol)
   Genes: fhw:RN87_01975

Genes: fhw:RN87_07075, fhw:RN87_01975, fpl:Ferp_0141, fnu:FN0711, fhw:RN87_01990, fhw:RN87_01985, dmi:Desmer_3333, fhw:RN87_05055, fhw:RN87_11425, fpei:C4N17_09370, fhw:RN87_11155, fhw:RN87_03485